Cardiolipin Biosynthesis CL(18:2(9Z,11Z)/18:2(9Z,12Z)/18:1(9Z)/18:2(9Z,12Z)) (SMP0216570, PW218263)

Organism: Homo sapiens
Category: Metabolite Pathway / Metabolic

Summary
Cardiolipin (CL) is an important component of the inner mitochondrial membrane where it constitutes about 20% of the total lipid composition. It is essential for the optimal function of numerous enzymes that are involved in mitochondrial energy metabolism (Wikipedia). Cardiolipin biosynthesis occurs mainly in the mitochondria, but there also exists an alternative synthesis route for CDP-diacylglycerol that takes place in the endoplasmic reticulum. This second route may supplement this pathway. All membrane-localized enzymes are coloured dark green in the image. First, dihydroxyacetone phosphate (or glycerone phosphate) from glycolysis is used by the cytosolic enzyme glycerol-3-phosphate dehydrogenase [NAD(+)] to synthesize sn-glycerol 3-phosphate. Second, the mitochondrial outer membrane enzyme glycerol-3-phosphate acyltransferase esterifies an acyl-group to the sn-1 position of sn-glycerol 3-phosphate to form 1-acyl-sn-glycerol 3-phosphate (lysophosphatidic acid or LPA). Third, the enzyme 1-acyl-sn-glycerol-3-phosphate acyltransferase converts LPA into phosphatidic acid (PA or 1,2-diacyl-sn-glycerol 3-phosphate) by esterifying an acyl-group to the sn-2 position of the glycerol backbone. PA is then transferred to the inner mitochondrial membrane to continue cardiolipin synthesis. Fourth, magnesium-dependent phosphatidate cytidylyltransferase catalyzes the conversion of PA into CDP-diacylglycerol. Fifth, CDP-diacylglycerol--glycerol-3-phosphate 3-phosphatidyltransferase synthesizes phosphatidylglycerophosphate (PGP). Sixth, phosphatidylglycerophosphatase and protein-tyrosine phosphatase dephosphorylates PGP to form phosphatidylglycerol (PG). Last, cardiolipin synthase catalyzes the synthesis of cardiolipin by transferring a phosphatidyl group from a second CDP-diacylglycerol to PG. It requires a divalent metal cation cofactor.

References
PMID 16678169, PMID 21173190, PMID 22409430, PMID 18238778, PMID 24549054, PMID 7772607, PMID 14702039, PMID 17974005